One carbon pool by folate in Dinoroseobacter shibae DFL 12 = DSM 16493
Subsystem of KBase model GCF_000018145.1, a genome-scale metabolic model of Dinoroseobacter shibae DFL 12 = DSM 16493. It holds 8 reactions and 6 genes.
The model file names no subsystems; reactions are grouped by the subsystem or pathway that their identifiers have in BiGG, VMH, KEGG or MetaCyc, so a group may be only a fragment of its pathway.

1. 5-methyltetrahydrofolate:NADP+ oxidoreductase, EC 1.5.1.20
   NADP + 5-Methyltetrahydrofolate ⇌ NADPH + H+ + 5-10-Methylenetetrahydrofolate  (cytosol)
   Genes: DSHI_RS10585 and DSHI_RS08525

2. 5,10-methylenetetrahydrofolate:NADP+ oxidoreductase, EC 1.5.1.5
   NADP + 5-10-Methylenetetrahydrofolate ⇌ NADPH + 5-10-Methenyltetrahydrofolate  (cytosol)
   Genes: DSHI_RS06550

3. 5,10-Methenyltetrahydrofolate 5-hydrolase(decyclizing), EC 3.5.4.9
   H2O + 5-10-Methenyltetrahydrofolate ⇌ H+ + 10-Formyltetrahydrofolate  (cytosol)
   Genes: DSHI_RS06540 or DSHI_RS06550

4. Formate:tetrahydrofolate ligase (ADP-forming), EC 6.3.4.3
   ATP + Formate + Tetrahydrofolate ⇌ ADP + Phosphate + 10-Formyltetrahydrofolate  (cytosol)
   Genes: DSHI_RS06540

5. 5-methyltetrahydrofolate:NAD+ oxidoreductase, EC 1.5.1.20
   NAD + 5-Methyltetrahydrofolate ⇌ NADH + H+ + 5-10-Methylenetetrahydrofolate  (cytosol)
   Genes: DSHI_RS10585 and DSHI_RS08525

6. 5-Formyltetrahydrofolate cyclo-ligase (ADP-forming), EC 6.3.3.2
   ATP + 5-Formyltetrahydrofolate → ADP + Phosphate + 5-10-Methenyltetrahydrofolate  (cytosol)
   Genes: DSHI_RS14060

7. 5,6,7,8-Tetrahydrofolate:NADP+ oxidoreductase, EC 1.5.1.3
   NADP + Tetrahydrofolate ⇌ NADPH + H+ + Dihydrofolate  (cytosol)
   Genes: DSHI_RS03290

8. Dihydrofolate:NADP+ oxidoreductase, EC 1.5.1.3
   NADP + Dihydrofolate ⇌ NADPH + H+ + Folate  (cytosol)
   Genes: DSHI_RS03290

Genes: DSHI_RS10585, DSHI_RS08525, DSHI_RS06550, DSHI_RS06540, DSHI_RS14060, DSHI_RS03290